L_lactis_NZ9000 (DriesClose/Validation-PaRMMoSaHN): 6-hydroxymethyl-dihydropterin diphosphate biosynthesis III (Chlamydia)
Organism: an organism or community that the file does not name
3 reactions and 2 genes.

1. GTP 7,8-8,9-dihydrolase (diphosphate-forming) (rxn00300_c0), EC 3.5.4.25
   3 H2O + GTP -> PPi + 3 H+ + Formate + 2,5-Diamino-6-(5'-phosphoribosylamino)-4-pyrimidineone  (cytosol)
   Genes: KDHFCO_07945

2. ATP:2-amino-4-hydroxy-6-hydroxymethyl-7,8-dihydropteridine 6'-pyrophosphotransferase (rxn02503_c0), EC 2.7.6.3
   ATP + 6-hydroxymethyl dihydropterin -> H+ + AMP + 2-Amino-4-hydroxy-6-hydroxymethyl-7-8-dihydropteridinediphosphate  (cytosol)
   Genes: KDHFCO_07010

3. 2-amino-4-hydroxy-6-hydroxymethyldihydropteridine diphosphokinase (rxn45543_c0), EC 2.7.6.3
   ATP + 2-amino-6-[1-hydroxyethyl]-7-methyl-7,8-dihydropterin -> 2 H+ + AMP + [1-(2-amino-7-methyl-4-oxo-7,8-dihydro-3H-pteridin-6-yl)]ethyl diphosphate  (cytosol)
   Genes: KDHFCO_07010